Novobiocin biosynthesis in Thermoplasma acidophilum (strain ATCC 25905 / DSM 1728 / JCM 9062 / NBRC 15155 / AMRC-C165)
Subsystem of Path2Models BMID000000140373, a genome-scale metabolic model of Thermoplasma acidophilum (strain ATCC 25905 / DSM 1728 / JCM 9062 / NBRC 15155 / AMRC-C165). It holds 2 reactions and 3 genes.
The model assigns no subsystems; reactions are grouped by the KEGG pathway of their KEGG reaction, so a group may be only a fragment of its pathway. Arrows are two-way because the pipeline did not curate directions.

1. L-tyrosine:2-oxoglutarate aminotransferase, EC 2.6.1.1, 2.6.1.5, 2.6.1.57, 2.6.1.9
   2-oxoglutarate + L-tyrosine zwitterion <-> 3-(4-hydroxyphenyl)pyruvate + L-glutamate  (intracellular)
   Genes: Ta0529m or Ta0021m

2. Prephenate:NAD+ oxidoreductase(decarboxylating), EC 1.3.1.12, 1.3.1.43, 1.3.1.52
   prephenate + NAD(+) <-> NADH(2-) + CO(2) + 3-(4-hydroxyphenyl)pyruvate  (intracellular)
   Genes: Ta0246m

Genes: Ta0529m, Ta0021m, Ta0246m